A KEGG organism pathway
Organism: Microbacter sp. GSS18 (Prokaryotes > Bacteria > Bacteroidota > Microbacter) (part 2 of 8)
Projected from a reference pathway through KEGG orthologs, so not all of it need apply to this organism.

Reaction sequence 9:
Step 4: 3-Phospho-D-glycerate <=> 3-Phospho-D-glyceroyl phosphate. Reaction R01512 (P0L94_05855), as in step 7 of reaction sequence 6.
Step 5: 3-Phospho-D-glyceroyl phosphate <=> D-Glyceraldehyde 3-phosphate. Reaction R01061 (gap), as in step 6 of reaction sequence 6.
Step 6: D-Glyceraldehyde 3-phosphate <=> Glycerone phosphate. Reaction R01015 (tpiA, P0L94_11560), as in step 5 of reaction sequence 6.
Step 7: Glycerone phosphate + D-Glyceraldehyde 3-phosphate <=> D-Fructose 1,6-bisphosphate. Reaction R01068 (fbaA, P0L94_10080), as in step 4 of reaction sequence 6.
Step 8: D-Fructose 1,6-bisphosphate <=> D-Fructose 6-phosphate. D-Fructose 1,6-bisphosphate + H2O <=> D-Fructose 6-phosphate + Orthophosphate (R00762, EC 3.1.3.11). Catalysed by fructose-1,6-bisphosphatase II: glpX (P0L94_02645).

Reaction sequence 10:
Step 1: D-Glyceraldehyde 3-phosphate + Pyruvate <=> 1-Deoxy-D-xylulose 5-phosphate. Pyruvate + D-Glyceraldehyde 3-phosphate <=> 1-Deoxy-D-xylulose 5-phosphate + CO2 (R05636, EC 2.2.1.7). Catalysed by 1-deoxy-D-xylulose-5-phosphate synthase: dxs (P0L94_04900).
Step 2: 1-Deoxy-D-xylulose 5-phosphate <=> 2-C-Methyl-D-erythritol 4-phosphate. 2-C-Methyl-D-erythritol 4-phosphate + NADP+ <=> 1-Deoxy-D-xylulose 5-phosphate + NADPH + H+ (R05688, EC 1.1.1.267). Catalysed by 1-deoxy-D-xylulose-5-phosphate reductoisomerase: dxr (P0L94_07630).
Step 3: 2-C-Methyl-D-erythritol 4-phosphate <=> 4-(Cytidine 5'-diphospho)-2-C-methyl-D-erythritol. 2-C-Methyl-D-erythritol 4-phosphate + CTP <=> 4-(Cytidine 5'-diphospho)-2-C-methyl-D-erythritol + Diphosphate (R05633, EC 2.7.7.60). Catalysed by 2-C-methyl-D-erythritol 4-phosphate cytidylyltransferase / 2-C-methyl-D-erythritol 2,4-cyclodiphosphate synthase: ispD (P0L94_01575).
Step 4: 4-(Cytidine 5'-diphospho)-2-C-methyl-D-erythritol <=> 2-Phospho-4-(cytidine 5'-diphospho)-2-C-methyl-D-erythritol. 4-(Cytidine 5'-diphospho)-2-C-methyl-D-erythritol + ATP <=> 2-Phospho-4-(cytidine 5'-diphospho)-2-C-methyl-D-erythritol + ADP (R05634, EC 2.7.1.148). Catalysed by 4-diphosphocytidyl-2-C-methyl-D-erythritol kinase: P0L94_02225.
Step 5: 2-Phospho-4-(cytidine 5'-diphospho)-2-C-methyl-D-erythritol <=> 2-C-Methyl-D-erythritol 2,4-cyclodiphosphate. 2-Phospho-4-(cytidine 5'-diphospho)-2-C-methyl-D-erythritol <=> 2-C-Methyl-D-erythritol 2,4-cyclodiphosphate + CMP (R05637, EC 4.6.1.12). Catalysed by 2-C-methyl-D-erythritol 4-phosphate cytidylyltransferase / 2-C-methyl-D-erythritol 2,4-cyclodiphosphate synthase: ispD.
Step 6: 2-C-Methyl-D-erythritol 2,4-cyclodiphosphate <=> 1-Hydroxy-2-methyl-2-butenyl 4-diphosphate. 2-C-Methyl-D-erythritol 2,4-cyclodiphosphate + 2 Reduced ferredoxin <=> 1-Hydroxy-2-methyl-2-butenyl 4-diphosphate + H2O + 2 Oxidized ferredoxin (R08689, EC 1.17.7.1). Catalysed by (E)-4-hydroxy-3-methylbut-2-enyl-diphosphate synthase: ispG (P0L94_07590). Alternatively: 1-Hydroxy-2-methyl-2-butenyl 4-diphosphate + H2O + Oxidized flavodoxin <=> 2-C-Methyl-D-erythritol 2,4-cyclodiphosphate + Reduced flavodoxin (R10859, EC 1.17.7.3). Catalysed by (E)-4-hydroxy-3-methylbut-2-enyl-diphosphate synthase: ispG.
Step 7: 1-Hydroxy-2-methyl-2-butenyl 4-diphosphate <=> Isopentenyl diphosphate. 1-Hydroxy-2-methyl-2-butenyl 4-diphosphate + 2 Reduced ferredoxin + 2 H+ <=> Isopentenyl diphosphate + 2 Oxidized ferredoxin + H2O (R05884, EC 1.17.7.4). Catalysed by 4-hydroxy-3-methylbut-2-en-1-yl diphosphate reductase: P0L94_02605.
Step 8: Isopentenyl diphosphate <=> Dimethylallyl diphosphate (R01123, EC 5.3.3.2). Catalysed by isopentenyl-diphosphate Delta-isomerase: idi (P0L94_03115).

Reaction sequence 11:
Step 1: ADP <=> dADP. dADP + Thioredoxin disulfide + H2O <=> Thioredoxin + ADP (R02017, EC 1.17.4.1). Catalysed by ribonucleoside-diphosphate reductase alpha chain: nrdE (P0L94_02020); ribonucleoside-diphosphate reductase beta chain: nrdF (P0L94_02025).
Step 2: dADP <=> dATP. ATP + dADP <=> ADP + dATP (R01137, EC 2.7.4.6). Catalysed by nucleoside-diphosphate kinase: ndk (P0L94_04375).
Step 3: New starting compound: GDP <=> dGDP. dGDP + Thioredoxin disulfide + H2O <=> GDP + Thioredoxin (R02019, EC 1.17.4.1). Catalysed by ribonucleoside-diphosphate reductase alpha chain: nrdE; ribonucleoside-diphosphate reductase beta chain: nrdF.
Step 4: dGDP <=> dGTP. ATP + dGDP <=> ADP + dGTP (R01857, EC 2.7.4.6). Catalysed by nucleoside-diphosphate kinase: ndk.
Step 5: New starting compound: CDP <=> dCDP. dCDP + Thioredoxin disulfide + H2O <=> Thioredoxin + CDP (R02024, EC 1.17.4.1). Catalysed by ribonucleoside-diphosphate reductase alpha chain: nrdE; ribonucleoside-diphosphate reductase beta chain: nrdF.
Step 6: dCDP <=> dCTP. ATP + dCDP <=> ADP + dCTP (R02326, EC 2.7.4.6). Catalysed by nucleoside-diphosphate kinase: ndk.
Step 7: New starting compound: UDP <=> dUDP. dUDP + Thioredoxin disulfide + H2O <=> Thioredoxin + UDP (R02018, EC 1.17.4.1). Catalysed by ribonucleoside-diphosphate reductase alpha chain: nrdE; ribonucleoside-diphosphate reductase beta chain: nrdF.
Step 8: dUDP <=> dUTP. ATP + dUDP <=> ADP + dUTP (R02331, EC 2.7.4.6). Catalysed by nucleoside-diphosphate kinase: ndk.

Reaction sequence 12 (genes listed for only part of it):
Step 1: Oxaloacetate + Propanoyl-CoA <=> 2-Methylcitrate. 2-Methylcitrate + CoA <=> Propanoyl-CoA + Oxaloacetate + H2O (R00931, EC 2.3.3.5). Catalysed by 2-methylcitrate synthase: P0L94_12120.
Step 2: 2-Methylcitrate <=> 2-Methyl-trans-aconitate. Reaction R11263. No gene is listed for this step.
Step 3: 2-Methyl-trans-aconitate <=> (Z)-But-2-ene-1,2,3-tricarboxylate. Reaction R11264. No gene is listed for this step.
  Alternative to steps 2-3: 2-Methylcitrate <=> (Z)-But-2-ene-1,2,3-tricarboxylate. 2-Methylcitrate <=> (Z)-But-2-ene-1,2,3-tricarboxylate + H2O (R04424, EC 4.2.1.79). Catalysed by 2-methylcitrate dehydratase: P0L94_12130.
Step 4: (Z)-But-2-ene-1,2,3-tricarboxylate <=> (2S,3R)-3-Hydroxybutane-1,2,3-tricarboxylate. (2S,3R)-3-Hydroxybutane-1,2,3-tricarboxylate <=> (Z)-But-2-ene-1,2,3-tricarboxylate + H2O (R04425, EC 4.2.1.99). Catalysed by aconitate hydratase A / 2-methylisocitrate dehydratase: P0L94_04895.
Step 5: (2S,3R)-3-Hydroxybutane-1,2,3-tricarboxylate <=> Succinate. (2S,3R)-3-Hydroxybutane-1,2,3-tricarboxylate <=> Pyruvate + Succinate (R00409, EC 4.1.3.30). Catalysed by isocitrate/methylisocitrate lyase: P0L94_07585; methylisocitrate lyase: prpB (P0L94_12125).
Step 6: Succinate <=> Fumarate. Reaction R02164 (sdhA, P0L94_09270, sdhC, P0L94_09260), as in step 8 of reaction sequence 2.
Step 7: Fumarate <=> (S)-Malate. Reaction R01082 (P0L94_02580), as in step 9 of reaction sequence 2.
Step 8: (S)-Malate <=> Oxaloacetate. Reaction R00342 (P0L94_15180), as in step 10 of reaction sequence 2. Alternatively: Reaction R00361 (mqo), as in step 10 of reaction sequence 2.

Reaction sequence 13:
Step 1: D-Fructose 6-phosphate <=> D-Glucosamine 6-phosphate. L-Glutamine + D-Fructose 6-phosphate <=> L-Glutamate + D-Glucosamine 6-phosphate (R00768, EC 2.6.1.16). Catalysed by glutamine---fructose-6-phosphate transaminase (isomerizing): glmS (P0L94_09985).
Step 2: D-Glucosamine 6-phosphate <=> alpha-D-Glucosamine 1-phosphate. alpha-D-Glucosamine 1-phosphate <=> D-Glucosamine 6-phosphate (R02060, EC 5.4.2.10). Catalysed by phosphoglucosamine mutase: glmM (P0L94_10030).
Step 3: alpha-D-Glucosamine 1-phosphate <=> N-Acetyl-alpha-D-glucosamine 1-phosphate. Acetyl-CoA + alpha-D-Glucosamine 1-phosphate <=> CoA + N-Acetyl-alpha-D-glucosamine 1-phosphate (R05332, EC 2.3.1.157). Catalysed by bifunctional UDP-N-acetylglucosamine pyrophosphorylase / glucosamine-1-phosphate N-acetyltransferase: glmU (P0L94_02280).
Step 4: N-Acetyl-alpha-D-glucosamine 1-phosphate <=> UDP-N-acetyl-alpha-D-glucosamine. UTP + N-Acetyl-alpha-D-glucosamine 1-phosphate <=> Diphosphate + UDP-N-acetyl-alpha-D-glucosamine (R00416, EC 2.7.7.23). Catalysed by bifunctional UDP-N-acetylglucosamine pyrophosphorylase / glucosamine-1-phosphate N-acetyltransferase: glmU.
Step 5: UDP-N-acetyl-alpha-D-glucosamine <=> UDP-N-acetyl-3-(1-carboxyvinyl)-D-glucosamine. Phosphoenolpyruvate + UDP-N-acetyl-alpha-D-glucosamine <=> UDP-N-acetyl-3-(1-carboxyvinyl)-D-glucosamine + Orthophosphate (R00660, EC 2.5.1.7). Catalysed by UDP-N-acetylglucosamine 1-carboxyvinyltransferase: murA (P0L94_03730).
Step 6: UDP-N-acetyl-3-(1-carboxyvinyl)-D-glucosamine <=> UDP-N-acetylmuramate. UDP-N-acetylmuramate + NAD+ <=> UDP-N-acetyl-3-(1-carboxyvinyl)-D-glucosamine + NADH + H+ (R03191, EC 1.3.1.98). Catalysed by UDP-N-acetylmuramate dehydrogenase: P0L94_18485. Alternatively: UDP-N-acetylmuramate + NADP+ <=> UDP-N-acetyl-3-(1-carboxyvinyl)-D-glucosamine + NADPH + H+ (R03192, EC 1.3.1.98). Catalysed by UDP-N-acetylmuramate dehydrogenase: P0L94_18485.

Reaction sequence 14:
Step 1: Acetyl-CoA + Oxaloacetate <=> Citrate. Reaction R00351 (P0L94_02910, P0L94_12120), as in step 1 of reaction sequence 2.
Step 2: Citrate <=> cis-Aconitate. Reaction R01325 (P0L94_04895), as in step 2 of reaction sequence 2.
Step 3: cis-Aconitate <=> Isocitrate. Reaction R01900 (P0L94_04895), as in step 2 of reaction sequence 2.
Step 4: Isocitrate <=> Glyoxylate. Isocitrate <=> Succinate + Glyoxylate (R00479, EC 4.1.3.1). Catalysed by isocitrate/methylisocitrate lyase: P0L94_07585.
Step 5: Acetyl-CoA + Glyoxylate <=> (S)-Malate. (S)-Malate + CoA <=> Acetyl-CoA + H2O + Glyoxylate (R00472, EC 2.3.3.9). Catalysed by malate synthase: aceB (P0L94_18540).
Step 6: (S)-Malate <=> Oxaloacetate. Reaction R00342 (P0L94_15180), as in step 10 of reaction sequence 2.

Reaction sequence 15:
Step 1: L-Aspartate <=> 4-Phospho-L-aspartate. Reaction R00480 (P0L94_01255), as in step 1 of reaction sequence 8.
Step 2: 4-Phospho-L-aspartate <=> L-Aspartate 4-semialdehyde. Reaction R02291 (P0L94_01260), as in step 2 of reaction sequence 8.
Step 3: L-Aspartate 4-semialdehyde <=> L-Homoserine. L-Homoserine + NAD+ <=> L-Aspartate 4-semialdehyde + NADH + H+ (R01773, EC 1.1.1.3). Catalysed by homoserine dehydrogenase: P0L94_07800. Alternatively: L-Homoserine + NADP+ <=> L-Aspartate 4-semialdehyde + NADPH + H+ (R01775, EC 1.1.1.3). Catalysed by homoserine dehydrogenase: P0L94_07800.
Step 4: L-Homoserine <=> O-Phospho-L-homoserine. ATP + L-Homoserine <=> ADP + O-Phospho-L-homoserine (R01771, EC 2.7.1.39). Catalysed by homoserine kinase: thrB (P0L94_07790).
Step 5: O-Phospho-L-homoserine <=> L-Threonine. O-Phospho-L-homoserine + H2O <=> L-Threonine + Orthophosphate (R01466, EC 4.2.3.1). Catalysed by threonine synthase: thrC (P0L94_07795).

Reaction sequence 16:
Step 1: UDP <=> dUDP. Reaction R02018 (nrdE, nrdF), as in step 7 of reaction sequence 11.
Step 2: dUDP <=> dUTP. Reaction R02331 (ndk), as in step 8 of reaction sequence 11.
Step 3: dUTP <=> dUMP. dUTP + H2O <=> dUMP + Diphosphate (R02100, EC 3.6.1.23). Catalysed by dUTP diphosphatase: dut (P0L94_04880).
Step 4: dUMP <=> dTMP. dUMP + 5,10-Methylenetetrahydrofolate <=> Dihydrofolate + dTMP (R02101, EC 2.1.1.45). Catalysed by thymidylate synthase: P0L94_07065, P0L94_16715.
Step 5: dTMP <=> dTDP. ATP + dTMP <=> ADP + dTDP (R02094, EC 2.7.4.9). Catalysed by dTMP kinase: tmk (P0L94_01360).
Step 6: dTDP <=> dTTP. ATP + dTDP <=> ADP + dTTP (R02093, EC 2.7.4.6). Catalysed by nucleoside-diphosphate kinase: ndk.

Reaction sequence 17:
Step 1: Betaine <=> N,N-Dimethylglycine. Betaine + NADH + H+ + Oxygen <=> N,N-Dimethylglycine + NAD+ + Formaldehyde + H2O (R13016, EC 1.14.13.251). Catalysed by glycine betaine monooxygenase A: P0L94_18355; glycine betaine monooxygenase B: P0L94_18350.
Step 2: N,N-Dimethylglycine <=> Sarcosine. N,N-Dimethylglycine + Tetrahydrofolate + Oxygen <=> Sarcosine + 5,10-Methylenetetrahydrofolate + Hydrogen peroxide (R01564, EC 1.5.3.10). Catalysed by dimethylglycine oxidase: P0L94_18370.
Step 3: Sarcosine <=> Glycine. Sarcosine + H2O + Oxygen <=> Glycine + Formaldehyde + Hydrogen peroxide (R00610, EC 1.5.3.1). Catalysed by sarcosine oxidase, subunit alpha: P0L94_16765; sarcosine oxidase, subunit beta: P0L94_16755; sarcosine oxidase, subunit delta: P0L94_16760; sarcosine oxidase, subunit gamma: P0L94_16770. Alternatively: Sarcosine + Tetrahydrofolate + Oxygen <=> Glycine + 5,10-Methylenetetrahydrofolate + Hydrogen peroxide (R12967, EC 1.5.3.24). Catalysed by sarcosine oxidase, subunit alpha: P0L94_16765; sarcosine oxidase, subunit beta: P0L94_16755; sarcosine oxidase, subunit delta: P0L94_16760; sarcosine oxidase, subunit gamma: P0L94_16770.
Step 4: Glycine <=> L-Serine. 5,10-Methylenetetrahydrofolate + Glycine + H2O <=> Tetrahydrofolate + L-Serine (R00945, EC 2.1.2.1). Catalysed by glycine hydroxymethyltransferase: P0L94_09555, P0L94_16750.
Step 5: L-Serine <=> Pyruvate. L-Serine <=> Pyruvate + Ammonia (R00220, EC 4.3.1.17, 4.3.1.19). Catalysed by L-serine dehydratase: P0L94_02790, P0L94_18360; threonine dehydratase: ilvA (P0L94_02525).

Reaction sequence 18:
Step 1: Ammonia <=> L-Glutamine. ATP + L-Glutamate + Ammonia <=> ADP + Orthophosphate + L-Glutamine (R00253, EC 6.3.1.2). Catalysed by glutamine synthetase: P0L94_00385, P0L94_04770, glnA (P0L94_04780).
Step 2: L-Glutamine <=> Carbamoyl phosphate. 2 ATP + L-Glutamine + HCO3- + H2O <=> 2 ADP + Orthophosphate + L-Glutamate + Carbamoyl phosphate (R00575, EC 6.3.5.5). Catalysed by carbamoyl-phosphate synthase large subunit: carB (P0L94_05220); carbamoyl-phosphate synthase small subunit: carA (P0L94_05215).
Step 3: Carbamoyl phosphate <=> L-Citrulline. Carbamoyl phosphate + L-Ornithine <=> Orthophosphate + L-Citrulline (R01398, EC 2.1.3.3). Catalysed by ornithine carbamoyltransferase: argF (P0L94_06800).
Step 4: L-Citrulline <=> N-(L-Arginino)succinate. ATP + L-Citrulline + L-Aspartate <=> AMP + Diphosphate + N-(L-Arginino)succinate (R01954, EC 6.3.4.5). Catalysed by argininosuccinate synthase: argG (P0L94_14405).
Step 5: N-(L-Arginino)succinate <=> L-Arginine. N-(L-Arginino)succinate <=> Fumarate + L-Arginine (R01086, EC 4.3.2.1). Catalysed by argininosuccinate lyase: argH (P0L94_06790).
Step 6: L-Arginine <=> CO2 + Ammonia. L-Arginine + 2 H2O <=> L-Ornithine + CO2 + 2 Ammonia (R13308, EC 3.5.3.27). Catalysed by arginine dihydrolase: P0L94_11930.

Reaction sequence 19:
Step 1: L-Glutamate <=> N-Acetyl-L-glutamate. Acetyl-CoA + L-Glutamate <=> CoA + N-Acetyl-L-glutamate (R00259, EC 2.3.1.1). Catalysed by amino-acid N-acetyltransferase: P0L94_15670; glutamate N-acetyltransferase / amino-acid N-acetyltransferase: argJ (P0L94_06815).
Step 2: N-Acetyl-L-glutamate <=> N-Acetyl-L-glutamate 5-phosphate. ATP + N-Acetyl-L-glutamate <=> ADP + N-Acetyl-L-glutamate 5-phosphate (R02649, EC 2.7.2.8). Catalysed by acetylglutamate kinase: argB (P0L94_06810).
Step 3: N-Acetyl-L-glutamate 5-phosphate <=> N-Acetyl-L-glutamate 5-semialdehyde. N-Acetyl-L-glutamate 5-semialdehyde + Orthophosphate + NADP+ <=> N-Acetyl-L-glutamate 5-phosphate + NADPH + H+ (R03443, EC 1.2.1.38). Catalysed by N-acetyl-gamma-glutamyl-phosphate reductase: argC (P0L94_06820).
Step 4: N-Acetyl-L-glutamate 5-semialdehyde <=> N-Acetylornithine. N-Acetylornithine + 2-Oxoglutarate <=> N-Acetyl-L-glutamate 5-semialdehyde + L-Glutamate (R02283, EC 2.6.1.11). Catalysed by acetylornithine/N-succinyldiaminopimelate aminotransferase: P0L94_06805.
Step 5: N-Acetylornithine <=> L-Ornithine. N-Acetylornithine + L-Glutamate <=> L-Ornithine + N-Acetyl-L-glutamate (R02282, EC 2.3.1.35). Catalysed by glutamate N-acetyltransferase / amino-acid N-acetyltransferase: argJ.

Reaction sequence 20:
Step 1: IMP <=> Xanthosine 5'-phosphate. IMP + NAD+ + H2O <=> Xanthosine 5'-phosphate + NADH + H+ (R01130, EC 1.1.1.205). Catalysed by IMP dehydrogenase: P0L94_09865, guaB (P0L94_09885).
Step 2: Xanthosine 5'-phosphate <=> GMP. ATP + Xanthosine 5'-phosphate + Ammonia <=> AMP + Diphosphate + GMP (R01230, EC 6.3.5.2). Catalysed by GMP synthase (glutamine-hydrolysing): P0L94_06345, guaA (P0L94_09850), P0L94_11055. Alternatively: ATP + Xanthosine 5'-phosphate + L-Glutamine + H2O <=> AMP + Diphosphate + GMP + L-Glutamate (R01231, EC 6.3.5.2). Catalysed by GMP synthase (glutamine-hydrolysing): P0L94_06345, guaA, P0L94_11055.
Step 3: GMP <=> GDP. ATP + GMP <=> ADP + GDP (R00332, EC 2.7.4.8). Catalysed by guanylate kinase: gmk (P0L94_05230).
Step 4: GDP <=> GTP. ATP + GDP <=> ADP + GTP (R00330, EC 2.7.4.6). Catalysed by nucleoside-diphosphate kinase: ndk.

Reaction sequence 21:
Step 1: UMP <=> UDP. ATP + UMP <=> ADP + UDP (R00158, EC 2.7.4.22). Catalysed by uridylate kinase: pyrH (P0L94_03970).
Step 2: UDP <=> UTP. ATP + UDP <=> ADP + UTP (R00156, EC 2.7.4.6). Catalysed by nucleoside-diphosphate kinase: ndk.
Step 3: UTP <=> CTP. ATP + UTP + Ammonia <=> ADP + Orthophosphate + CTP (R00571, EC 6.3.4.2). Catalysed by CTP synthase: P0L94_06660. Alternatively: ATP + UTP + L-Glutamine + H2O <=> ADP + Orthophosphate + CTP + L-Glutamate (R00573, EC 6.3.4.2). Catalysed by CTP synthase: P0L94_06660.
Step 4: CTP <=> CDP. ATP + CDP <=> ADP + CTP (R00570, EC 2.7.4.6). Catalysed by nucleoside-diphosphate kinase: ndk.

Reaction sequence 22:
Step 1: D-Glucuronate <=> D-Fructuronate (R01482, EC 5.3.1.12). Catalysed by glucuronate isomerase: uxaC (P0L94_16485).
Step 2: D-Fructuronate <=> D-Mannonate. D-Mannonate + NAD+ <=> D-Fructuronate + NADH + H+ (R02454, EC 1.1.1.57). Catalysed by fructuronate reductase: P0L94_16490.
Step 3: D-Mannonate <=> 2-Dehydro-3-deoxy-D-gluconate. D-Mannonate <=> 2-Dehydro-3-deoxy-D-gluconate + H2O (R05606, EC 4.2.1.8). Catalysed by mannonate dehydratase: P0L94_16505.
Step 4: 2-Dehydro-3-deoxy-D-gluconate <=> 2-Dehydro-3-deoxy-6-phospho-D-gluconate. ATP + 2-Dehydro-3-deoxy-D-gluconate <=> ADP + 2-Dehydro-3-deoxy-6-phospho-D-gluconate (R01541, EC 2.7.1.45). Catalysed by 2-dehydro-3-deoxygluconokinase: P0L94_15440.
Step 5: 2-Dehydro-3-deoxy-6-phospho-D-gluconate <=> Pyruvate + D-Glyceraldehyde 3-phosphate. 2-Dehydro-3-deoxy-6-phospho-D-gluconate <=> D-Glyceraldehyde 3-phosphate + Pyruvate (R05605, EC 4.1.2.14). Catalysed by 2-dehydro-3-deoxyphosphogluconate aldolase / (4S)-4-hydroxy-2-oxoglutarate aldolase: P0L94_15445.

Reaction sequence 23:
Step 1: L-Aspartate <=> Iminoaspartate. L-Aspartate + Oxygen <=> Iminoaspartate + Hydrogen peroxide (R00481, EC 1.4.3.16). Catalysed by L-aspartate oxidase: nadB (P0L94_02770).
Step 2: Iminoaspartate <=> Quinolinate. Quinolinate + 2 H2O + Orthophosphate <=> Iminoaspartate + Glycerone phosphate (R04292, EC 2.5.1.72). Catalysed by quinolinate synthase: nadA (P0L94_02775).
Step 3: Quinolinate <=> Nicotinate D-ribonucleotide. Nicotinate D-ribonucleotide + Diphosphate + CO2 <=> Quinolinate + 5-Phospho-alpha-D-ribose 1-diphosphate (R03348, EC 2.4.2.19). Catalysed by nicotinate-nucleotide pyrophosphorylase (carboxylating): nadC (P0L94_02765).
Step 4: Nicotinate D-ribonucleotide <=> Deamino-NAD+. ATP + Nicotinate D-ribonucleotide <=> Diphosphate + Deamino-NAD+ (R03005, EC 2.7.7.18). Catalysed by nicotinate-nucleotide adenylyltransferase: nadD (P0L94_04425).
Step 5: Deamino-NAD+ <=> NAD+. ATP + Deamino-NAD+ + L-Glutamine + H2O <=> AMP + Diphosphate + NAD+ + L-Glutamate (R00257, EC 6.3.5.1). Catalysed by NAD+ synthase (glutamine-hydrolysing): P0L94_17440.

Reaction sequence 24:
Step 1: Pantothenate <=> D-4'-Phosphopantothenate. ATP + Pantothenate <=> ADP + D-4'-Phosphopantothenate (R03018, EC 2.7.1.33). Catalysed by type I pantothenate kinase: coaA (P0L94_09990).
Step 2: D-4'-Phosphopantothenate <=> (R)-4'-Phosphopantothenoyl-L-cysteine. CTP + D-4'-Phosphopantothenate + L-Cysteine <=> CMP + Diphosphate + (R)-4'-Phosphopantothenoyl-L-cysteine (R04231, EC 6.3.2.5). Catalysed by phosphopantothenoylcysteine decarboxylase / phosphopantothenate---cysteine ligase: coaBC (P0L94_17320).
Step 3: (R)-4'-Phosphopantothenoyl-L-cysteine <=> Pantetheine 4'-phosphate. (R)-4'-Phosphopantothenoyl-L-cysteine <=> Pantetheine 4'-phosphate + CO2 (R03269, EC 4.1.1.36). Catalysed by phosphopantothenoylcysteine decarboxylase / phosphopantothenate---cysteine ligase: coaBC.
Step 4: Pantetheine 4'-phosphate <=> Dephospho-CoA. ATP + Pantetheine 4'-phosphate <=> Diphosphate + Dephospho-CoA (R03035, EC 2.7.7.3). Catalysed by pantetheine-phosphate adenylyltransferase: coaD (P0L94_03775).
Step 5: Dephospho-CoA <=> CoA. ATP + Dephospho-CoA <=> ADP + CoA (R00130, EC 2.7.1.24). Catalysed by dephospho-CoA kinase: coaE (P0L94_05905).

Reaction sequence 25:
Step 1: L-Glutamate <=> 4-Aminobutanoate. L-Glutamate <=> 4-Aminobutanoate + CO2 (R00261, EC 4.1.1.15). Catalysed by glutamate decarboxylase: P0L94_07775.
Step 2: 4-Aminobutanoate <=> Succinate semialdehyde. 4-Aminobutanoate + 2-Oxoglutarate <=> Succinate semialdehyde + L-Glutamate (R01648, EC 2.6.1.19). Catalysed by 4-aminobutyrate aminotransferase / (S)-3-amino-2-methylpropionate transaminase / 5-aminovalerate transaminase: gabT (P0L94_18560).
Step 3: Succinate semialdehyde <=> Succinate. Succinate semialdehyde + NAD+ + H2O <=> Succinate + NADH + H+ (R00713, EC 1.2.1.16). Catalysed by succinate-semialdehyde dehydrogenase / glutarate-semialdehyde dehydrogenase: P0L94_09415, P0L94_16110, P0L94_18565. Alternatively: Succinate semialdehyde + NADP+ + H2O <=> Succinate + NADPH + H+ (R00714, EC 1.2.1.16, 1.2.1.79). Catalysed by succinate-semialdehyde dehydrogenase / glutarate-semialdehyde dehydrogenase: P0L94_09415, P0L94_16110, P0L94_18565.

Reaction sequence 26:
Step 1: IMP <=> N6-(1,2-Dicarboxyethyl)-AMP. GTP + IMP + L-Aspartate <=> GDP + Orthophosphate + N6-(1,2-Dicarboxyethyl)-AMP (R01135, EC 6.3.4.4). Catalysed by adenylosuccinate synthase: P0L94_14425.
Step 2: N6-(1,2-Dicarboxyethyl)-AMP <=> AMP. N6-(1,2-Dicarboxyethyl)-AMP <=> Fumarate + AMP (R01083, EC 4.3.2.2). Catalysed by adenylosuccinate lyase: purB.
Step 3: AMP <=> ADP. ATP + AMP <=> 2 ADP (R00127, EC 2.7.4.3). Catalysed by adenylate kinase: P0L94_10555.
Step 4: ADP <=> ATP. ATP + NDP <=> ADP + Nucleoside triphosphate (R00331, EC 2.7.4.6). Catalysed by nucleoside-diphosphate kinase: ndk.

Reaction sequence 27:
Step 1: Tetrahydrofolate <=> 5,10-Methylenetetrahydrofolate. Reaction R00945 (P0L94_09555, P0L94_16750), as in step 4 of reaction sequence 17.
Step 2: 5,10-Methylenetetrahydrofolate <=> 5,10-Methenyltetrahydrofolate. 5,10-Methylenetetrahydrofolate + NADP+ <=> 5,10-Methenyltetrahydrofolate + NADPH (R01220, EC 1.5.1.5). Catalysed by methylenetetrahydrofolate dehydrogenase (NADP+) / methenyltetrahydrofolate cyclohydrolase: P0L94_09550.
Step 3: 5,10-Methenyltetrahydrofolate <=> 10-Formyltetrahydrofolate. 5,10-Methenyltetrahydrofolate + H2O <=> 10-Formyltetrahydrofolate + H+ (R01655, EC 3.5.4.9). Catalysed by methylenetetrahydrofolate dehydrogenase (NADP+) / methenyltetrahydrofolate cyclohydrolase: P0L94_09550.
Step 4: 10-Formyltetrahydrofolate <=> Tetrahydrofolate. Tetrahydrofolate + Formate + ATP <=> ADP + Orthophosphate + 10-Formyltetrahydrofolate (R00943, EC 6.3.4.3). Catalysed by formate--tetrahydrofolate ligase: P0L94_15140.

Reaction sequence 28:
Step 1: D-Ribulose 5-phosphate + Formaldehyde <=> D-arabino-Hex-3-ulose 6-phosphate (R05338, EC 4.1.2.43). Catalysed by 3-hexulose-6-phosphate synthase: P0L94_12760.
Step 2: D-arabino-Hex-3-ulose 6-phosphate <=> D-Fructose 6-phosphate (R05339, EC 5.3.1.27). Catalysed by 6-phospho-3-hexuloisomerase: hxlB (P0L94_12765).
Step 3: D-Fructose 6-phosphate <=> D-Fructose 1,6-bisphosphate. Reaction R00756 (P0L94_07445), as in step 3 of reaction sequence 6.
Step 4: D-Fructose 1,6-bisphosphate <=> D-Glyceraldehyde 3-phosphate. Reaction R01068 (fbaA, P0L94_10080), as in step 4 of reaction sequence 6.

Reaction sequence 29:
Step 1: alpha-D-Glucose <=> alpha-D-Glucose 6-phosphate. Reaction R01786 (P0L94_06265, P0L94_08260, P0L94_09600), as in step 1 of reaction sequence 6. Alternatively: Reaction R02189 (P0L94_04760), as in step 1 of reaction sequence 6.
Step 2: alpha-D-Glucose 6-phosphate <=> D-Glucose 1-phosphate. D-Glucose 1-phosphate <=> alpha-D-Glucose 6-phosphate (R00959, EC 5.4.2.2). Catalysed by phosphoglucomutase: pgm (P0L94_11140).
Step 3: D-Glucose 1-phosphate <=> UDP-glucose. UTP + D-Glucose 1-phosphate <=> Diphosphate + UDP-glucose (R00289, EC 2.7.7.9). Catalysed by UTP--glucose-1-phosphate uridylyltransferase: galU (P0L94_01890).

Reaction sequence 30:
Step 1: Glycine + Lipoylprotein <=> [Protein]-S8-aminomethyldihydrolipoyllysine + CO2 (R03425, EC 1.4.4.2). Catalysed by glycine cleavage system P protein (glycine dehydrogenase): gcvP (P0L94_02805).
Step 2: [Protein]-S8-aminomethyldihydrolipoyllysine + Tetrahydrofolate <=> Dihydrolipoylprotein + 5,10-Methylenetetrahydrofolate + Ammonia (R04125, EC 2.1.2.10). Catalysed by glycine cleavage system T protein (aminomethyltransferase): P0L94_02795.
Step 3: Dihydrolipoylprotein <=> Lipoylprotein. Dihydrolipoylprotein + NAD+ <=> Lipoylprotein + NADH + H+ (R03815, EC 1.8.1.4). Catalysed by dihydrolipoyl dehydrogenase: lpdA.
Step 4: From the substrate of step 2: Glycine + Tetrahydrofolate <=> Ammonia + 5,10-Methylenetetrahydrofolate. Glycine + Tetrahydrofolate + NAD+ <=> 5,10-Methylenetetrahydrofolate + Ammonia + CO2 + NADH + H+ (R01221, EC 1.4.1.27). Catalysed by glycine cleavage system P protein (glycine dehydrogenase): gcvP; dihydrolipoyl dehydrogenase: lpdA; glycine cleavage system T protein (aminomethyltransferase): P0L94_02795; glycine cleavage system H protein: gcvH (P0L94_02800).

Reaction sequence 31:
Step 1: D-Galactose <=> alpha-D-Galactose (R10619, EC 5.1.3.3). Catalysed by aldose 1-epimerase: P0L94_17170, P0L94_18045.
Step 2: alpha-D-Galactose <=> alpha-D-Galactose 1-phosphate. ATP + alpha-D-Galactose <=> ADP + alpha-D-Galactose 1-phosphate (R01092, EC 2.7.1.6). Catalysed by galactokinase: galK (P0L94_11340).
Step 3: alpha-D-Galactose 1-phosphate + UDP-glucose <=> UDP-alpha-D-galactose + D-Glucose 1-phosphate. UDP-glucose + alpha-D-Galactose 1-phosphate <=> D-Glucose 1-phosphate + UDP-alpha-D-galactose (R00955, EC 2.7.7.12). Catalysed by UDPglucose--hexose-1-phosphate uridylyltransferase: galT (P0L94_11335).
Step 4: UDP-alpha-D-galactose <=> UDP-glucose. UDP-glucose <=> UDP-alpha-D-galactose (R00291, EC 5.1.3.2). Catalysed by UDP-glucose 4-epimerase: P0L94_09205, galE (P0L94_11325).

Reaction sequence 32:
Step 1: 3-Methyl-2-oxobutanoic acid + Acetyl-CoA <=> alpha-Isopropylmalate. alpha-Isopropylmalate + CoA <=> Acetyl-CoA + 3-Methyl-2-oxobutanoic acid + H2O (R01213, EC 2.3.3.13). Catalysed by 2-isopropylmalate synthase: leuA (P0L94_04570).
Step 2: alpha-Isopropylmalate => (2R,3S)-3-Isopropylmalate. alpha-Isopropylmalate <=> 2-Isopropylmaleate + H2O (R03968, EC 4.2.1.33). Catalysed by 3-isopropylmalate/(R)-2-methylmalate dehydratase large subunit: leuC (P0L94_03720); 3-isopropylmalate/(R)-2-methylmalate dehydratase small subunit: leuD (P0L94_03725). Then: (2R,3S)-3-Isopropylmalate <=> 2-Isopropylmaleate + H2O (R04001, EC 4.2.1.33). Catalysed by 3-isopropylmalate/(R)-2-methylmalate dehydratase large subunit: leuC; 3-isopropylmalate/(R)-2-methylmalate dehydratase small subunit: leuD.
Step 3: (2R,3S)-3-Isopropylmalate <=> 4-Methyl-2-oxopentanoate. (2R,3S)-3-Isopropylmalate + NAD+ <=> (2S)-2-Isopropyl-3-oxosuccinate + NADH + H+ (R04426, EC 1.1.1.85). Catalysed by 3-isopropylmalate dehydrogenase: P0L94_03625. Then: 4-Methyl-2-oxopentanoate + CO2 <=> (2S)-2-Isopropyl-3-oxosuccinate (R01652). Non-enzymatic.

Reaction sequence 33:
Step 1: D-Glucose 1-phosphate <=> dTDP-glucose. dTTP + D-Glucose 1-phosphate <=> Diphosphate + dTDP-glucose (R02328, EC 2.7.7.24). Catalysed by glucose-1-phosphate thymidylyltransferase: rfbA (P0L94_09020).
Step 2: dTDP-glucose <=> dTDP-4-oxo-6-deoxy-D-glucose. dTDP-glucose <=> dTDP-4-oxo-6-deoxy-D-glucose + H2O (R06513, EC 4.2.1.46). Catalysed by dTDP-glucose 4,6-dehydratase: rfbB (P0L94_09025).
Step 3: dTDP-4-oxo-6-deoxy-D-glucose <=> dTDP-4-dehydro-beta-L-rhamnose (R06514, EC 5.1.3.13). Catalysed by dTDP-4-dehydrorhamnose 3,5-epimerase/reductase: P0L94_09030.
Step 4: dTDP-4-dehydro-beta-L-rhamnose <=> dTDP-L-rhamnose. dTDP-L-rhamnose + NADP+ <=> dTDP-4-dehydro-beta-L-rhamnose + NADPH + H+ (R02777, EC 1.1.1.133). Catalysed by dTDP-4-dehydrorhamnose 3,5-epimerase/reductase: P0L94_09030.

Reaction sequence 34:
Step 1: Octanoyl-[acp] <=> [Lipoyl-carrier protein E2]-N6-octanoyl-L-lysine. Octanoyl-[acp] + Lipoyl-carrier protein E2 <=> [Lipoyl-carrier protein E2]-N6-octanoyl-L-lysine + Acyl-carrier protein (R12427, EC 2.3.1.181). Catalysed by lipoyl(octanoyl) transferase: lipB (P0L94_03840).

The pathway described above: Metabolic pathways - Microbacter sp. GSS18
KEGG pathway mica01100
